One subsystem of Model Exported from COBRA Toolbox (emilpaulitz/PCM), a genome-scale metabolic model of Arabidopsis thaliana: 3 reactions and 12 genes.

- L-Ornithine + Carbamoyl phosphate <=> Orthophosphate + L-Citrulline in the chloroplast. Carbamoyl-phosphate:L-ornithine carbamoyltransferase (EC 2.1.3.3), encoded by lcl_NC_035439.2_prot_XP_022038802.1_647. Rhea 19513, 19514; KEGG R01398; MetaNetX MNXR102137.
- H2O, water + 2 Adenosine 5-triphosphate + Glutamine + Bicarbonate => 2 Adenosine 5-diphosphate + Orthophosphate + Glutamate + 2 H+, proton + Carbamoyl phosphate in the chloroplast. CBP synthase (EC 6.3.5.5), encoded by (lcl_NC_035441.2_prot_XP_021982013.1_1861 or lcl_NC_035447.2_prot_XP_022013286.1_4694) and CARA. Rhea 18633, 18634; KEGG R00575; MetaNetX MNXR96485.
- Adenosine 5-triphosphate + Ammonia + Glutamate => Adenosine 5-diphosphate + Orthophosphate + Glutamine + H+, proton in the chloroplast. Gln synthetase (EC 6.3.1.2), encoded by LOC110886282 or LOC110894104 or lcl_NC_035439.2_prot_XP_021972828.1_1239 or lcl_NC_035442.2_prot_XP_021989757.1_3409 or lcl_NC_035444.2_prot_XP_021996970.1_607 or lcl_NC_035447.2_prot_XP_022012229.1_2673 or lcl_NC_035448.2_prot_XP_022016104.1_5138 or lcl_NC_035448.2_prot_XP_035841723.1_2204. Rhea 16169, 16170; KEGG R00253; MetaNetX MNXR100024.

Genes: lcl_NC_035439.2_prot_XP_022038802.1_647, lcl_NC_035441.2_prot_XP_021982013.1_1861, lcl_NC_035447.2_prot_XP_022013286.1_4694, CARA, LOC110886282, LOC110894104, lcl_NC_035439.2_prot_XP_021972828.1_1239, lcl_NC_035442.2_prot_XP_021989757.1_3409, lcl_NC_035444.2_prot_XP_021996970.1_607, lcl_NC_035447.2_prot_XP_022012229.1_2673, lcl_NC_035448.2_prot_XP_022016104.1_5138, lcl_NC_035448.2_prot_XP_035841723.1_2204

Subsystem: MetaCyc:ornithine-citrulline shuttle